Transport, periplasmatic in Campylobacter jejuni subsp jejuni 53161
Subsystem of AGORA2 Campylobacter jejuni subsp jejuni 53161, a genome-scale metabolic model of Campylobacter jejuni subsp jejuni 53161, version 2.01. It holds 199 reactions.

1. 7-Aminoclonazepam diffusion extracellular to periplasm (7A_CZPtex)
   7-Aminoclonazepam [extracellular space] <-> 7-Aminoclonazepam [periplasm]

2. 7-Aminoclonazepam transport, reversible, hypothetical reaction, periplasmatic (t7ACZPpp)
   7-Aminoclonazepam [periplasm] <-> 7-Aminoclonazepam [cytosol]

3. acetaldehyde diffusion extracellular to periplasm (ACALDtex)
   Acetaldehyde [extracellular space] <-> Acetaldehyde [periplasm]

4. Acetaldehyde Reversible Transport, periplasmatic (ACALDtpp)
   Acetaldehyde [periplasm] <-> Acetaldehyde [cytosol]

5. acetate diffusion extracellular to periplasm (ACtex)
   Acetate [extracellular space] <-> Acetate [periplasm]

6. acetate transporter, periplasmatic (ACtrpp)
   Acetate [periplasm] <-> Acetate [cytosol]

7. Adenine diffusion extracellular to periplasm (ADEtex)
   Adenine [extracellular space] <-> Adenine [periplasm]

8. 2-Oxoglutarate diffusion extracellular to periplasm (AKGtex)
   2-Oxoglutarate [extracellular space] <-> 2-Oxoglutarate [periplasm]

9. 2-oxoglutarate reversible transport via symport, periplasmatic (AKGt2rpp)
   2-Oxoglutarate [periplasm] + H+ [periplasm] <-> 2-Oxoglutarate [cytosol] + H+ [cytosol]

10. L-alanyl-L-aspartate diffusion extracellular to periplasm (ALAASPtex)
   L-alanyl-L-aspartate [extracellular space] <-> L-alanyl-L-aspartate [periplasm]

11. L-alanyl-L-aspartate transport via ABC system, periplasmatic (ALAASPabcpp)
   L-alanyl-L-aspartate [periplasm] + ATP [cytosol] + H2O [cytosol] -> ADP [cytosol] + L-alanyl-L-aspartate [cytosol] + H+ [cytosol] + phosphate [cytosol]

12. L-alanyl-L-glutamine diffusion extracellular to periplasm (ALAGLNtex)
   L-alanyl-L-glutamine [extracellular space] <-> L-alanyl-L-glutamine [periplasm]

13. L-alanyl-L-glutamine transport via ABC system, periplasmatic (ALAGLNabcpp)
   L-alanyl-L-glutamine [periplasm] + ATP [cytosol] + H2O [cytosol] -> ADP [cytosol] + L-alanyl-L-glutamine [cytosol] + H+ [cytosol] + phosphate [cytosol]

14. L-alanyl-L-glutamate diffusion extracellular to periplasm (ALAGLUtex)
   L-alanyl-L-glutamate [extracellular space] <-> L-alanyl-L-glutamate [periplasm]

15. L-alanyl-L-glutamate transport via ABC system, periplasmatic (ALAGLUabcpp)
   L-alanyl-L-glutamate [periplasm] + ATP [cytosol] + H2O [cytosol] -> ADP [cytosol] + L-alanyl-L-glutamate [cytosol] + H+ [cytosol] + phosphate [cytosol]

16. L-alanylglycine diffusion extracellular to periplasm (ALAGLYtex)
   L-alanylglycine [extracellular space] <-> L-alanylglycine [periplasm]

17. L-alanylglycine transport via ABC system, periplasmatic (ALAGLYabcpp)
   L-alanylglycine [periplasm] + ATP [cytosol] + H2O [cytosol] -> ADP [cytosol] + L-alanylglycine [cytosol] + H+ [cytosol] + phosphate [cytosol]

18. L-alanyl-L-histidine diffusion extracellular to periplasm (ALAHIStex)
   L-alanyl-L-histidine [extracellular space] <-> L-alanyl-L-histidine [periplasm]

19. L-alanyl-L-histidine transport via ABC system, periplasmatic (ALAHISabcpp)
   L-alanyl-L-histidine [periplasm] + ATP [cytosol] + H2O [cytosol] -> ADP [cytosol] + L-alanyl-L-histidine [cytosol] + H+ [cytosol] + phosphate [cytosol]

20. L-alanyl-L-leucine diffusion extracellular to periplasm (ALALEUtex)
   L-alanyl-L-leucine [extracellular space] <-> L-alanyl-L-leucine [periplasm]

21. L-alanyl-L-leucine transport via ABC system, periplasmatic (ALALEUabcpp)
   L-alanyl-L-leucine [periplasm] + ATP [cytosol] + H2O [cytosol] -> ADP [cytosol] + L-alanyl-L-leucine [cytosol] + H+ [cytosol] + phosphate [cytosol]

22. L-alanyl-L-threonine diffusion extracellular to periplasm (ALATHRtex)
   L-alanyl-L-threonine [extracellular space] <-> L-alanyl-L-threonine [periplasm]

23. L-alanyl-L-threonine transport via ABC system, periplasmatic (ALATHRabcpp)
   L-alanyl-L-threonine [periplasm] + ATP [cytosol] + H2O [cytosol] -> ADP [cytosol] + L-alanyl-L-threonine [cytosol] + H+ [cytosol] + phosphate [cytosol]

24. 7-Amino Nitrozepam diffusion extracellular to periplasm (ANZPtex)
   7-Amino Nitrozepam [extracellular space] <-> 7-Amino Nitrozepam [periplasm]

25. 7-Amino Nitrozepam transport, reversible, hypothetical reaction, periplasmatic (tANZPpp)
   7-Amino Nitrozepam [periplasm] <-> 7-Amino Nitrozepam [cytosol]

26. L-asparagine diffusion extracellular to periplasm (ASN_Ltex)
   L-asparagine [extracellular space] <-> L-asparagine [periplasm]

27. L-asparagine reversible transport via proton symport, periplasmatic (ASNt2rpp)
   L-asparagine [periplasm] + H+ [periplasm] <-> L-asparagine [cytosol] + H+ [cytosol]

28. arsenite diffusion extracellular to periplasm (ASO3tex)
   arsenite [extracellular space] <-> arsenite [periplasm]

29. arsenite transport via diffusion, periplasmatic (ASO3tpp)
   arsenite [periplasm] <-> arsenite [cytosol]

30. arsenate diffusion extracellular to periplasm (ASO4tex)
   arsenate [extracellular space] <-> arsenate [periplasm]

31. Arsenate transport via permease, periplasmatic (ASO4tpp)
   arsenate [periplasm] <-> arsenate [cytosol]

32. L-aspartate diffusion extracellular to periplasm (ASP_Ltex)
   L-aspartate [extracellular space] <-> L-aspartate [periplasm]

33. L-aspartate reversible transport via proton symport, periplasmatic (ASPt2rpp)
   L-aspartate [periplasm] + H+ [periplasm] <-> L-aspartate [cytosol] + H+ [cytosol]

34. Benzamide transport via proton symport, periplasm (BZAMt2rpp)
   Benzamide [periplasm] + H+ [periplasm] <-> Benzamide [cytosol] + H+ [cytosol]

35. beta-glucuronidase reaction product export Benzoate, periplasmatic (BZtepp)
   benzoate [cytosol] -> benzoate [periplasm]

36. benzoate diffusion extracellular to periplasm (BZtex)
   benzoate [extracellular space] <-> benzoate [periplasm]

37. chenodeoxycholate diffusion extracellular to periplasm (C02528tex)
   chenodeoxycholate [extracellular space] <-> chenodeoxycholate [periplasm]

38. calcium(2+) diffusion extracellular to periplasm (CA2tex), EC 3.6.3.8
   calcium(2+) [extracellular space] <-> calcium(2+) [periplasm]

39. Calcium transport via proton antiport, irreversible, periplasmatic (CAt4ipp)
   calcium(2+) [periplasm] + H+ [cytosol] -> calcium(2+) [cytosol] + H+ [periplasm]

40. cadmium transport out via ABC system, periplasmatic (CD2abc1pp)
   ATP [cytosol] + Cadmium [cytosol] + H2O [cytosol] -> ADP [cytosol] + Cadmium [periplasm] + H+ [cytosol] + phosphate [cytosol]

41. cadmium transport out via antiport, reversible, periplasmatic (CD2t6rpp)
   Cadmium [cytosol] + H+ [periplasm] + potassium [periplasm] <-> Cadmium [periplasm] + H+ [cytosol] + potassium [cytosol]

42. Cadmium diffusion extracellular to periplasm (CD2tex)
   Cadmium [extracellular space] <-> Cadmium [periplasm]

43. potassium transport via uniport reversible (facilitated diffusion), periplasmatic (Kt1rpp)
   potassium [periplasm] <-> potassium [cytosol]

44. potassium proton antiporter irreversible, periplasmatic (Kt3pp)
   H+ [periplasm] + potassium [cytosol] -> H+ [cytosol] + potassium [periplasm]

45. potassium diffusion extracellular to periplasm (Ktex)
   potassium [extracellular space] <-> potassium [periplasm]

46. ZN2t4, periplasmatic (ZN2t4pp)
   H+ [periplasm] + potassium [periplasm] + Zinc [cytosol] <-> H+ [cytosol] + potassium [cytosol] + Zinc [periplasm]

47. Zinc diffusion extracellular to periplasm (ZN2tex)
   Zinc [extracellular space] <-> Zinc [periplasm]

48. zinc transport via ABC system, periplasmatic (ZNabcpp), EC 3.6.3.5
   ATP [cytosol] + H2O [cytosol] + Zinc [periplasm] -> ADP [cytosol] + H+ [cytosol] + phosphate [cytosol] + Zinc [cytosol]

49. L-cysteinylglycine diffusion extracellular to periplasm (CGLYtex)
   L-cysteinylglycine [extracellular space] <-> L-cysteinylglycine [periplasm]

50. L-cysteinylglycine transport via ABC system, periplasmatic (CGLYabcpp)
   ATP [cytosol] + L-cysteinylglycine [periplasm] + H2O [cytosol] -> ADP [cytosol] + L-cysteinylglycine [cytosol] + H+ [cytosol] + phosphate [cytosol]

51. Chloramphenicol diffusion extracellular to periplasm (CHLPHNCLtex)
   Chloramphenicol [extracellular space] <-> Chloramphenicol [periplasm]

52. Chloramphenicol transport, reversible, hypothetical reaction, periplasmatic (tCAPpp)
   Chloramphenicol [periplasm] <-> Chloramphenicol [cytosol]

53. Cholate diffusion extracellular to periplasm (CHOLATEtex)
   Cholate [extracellular space] <-> Cholate [periplasm]

54. Citrate diffusion extracellular to periplasm (CITtex)
   Citrate [extracellular space] <-> Citrate [periplasm]

55. citrate transport in via proton symport, periplasmatic (CITt2pp)
   Citrate [periplasm] + H+ [periplasm] -> Citrate [cytosol] + H+ [cytosol]

56. Chloride diffusion extracellular to periplasm (CLtex)
   Chloride [extracellular space] <-> Chloride [periplasm]

57. Major Facilitator(MFS) TCDB:2.A.1.14.6, periplasmatic (r2137pp)
   Chloride [periplasm] <-> Chloride [cytosol]

58. carbon dioxide diffusion extracellular to periplasm (CO2tex)
   CO2 [extracellular space] <-> CO2 [periplasm]

59. CO2 Transporter via Diffusion, periplasmatic (CO2tpp)
   CO2 [periplasm] <-> CO2 [cytosol]

60. Co2+ diffusion extracellular to periplasm (COBALT2tex)
   Co2+ [extracellular space] <-> Co2+ [periplasm]

61. cobalt transport in/out via permease (no H+), periplasmatic (COBALTt5pp)
   Co2+ [cytosol] <-> Co2+ [periplasm]

62. Cu2+ diffusion extracellular to periplasm (CU2tex)
   Cu2+ [extracellular space] <-> Cu2+ [periplasm]

63. Copper transport via ABC system, periplasmatic (Cuabcpp)
   ATP [cytosol] + Cu2+ [periplasm] + H2O [cytosol] -> ADP [cytosol] + Cu2+ [cytosol] + H+ [cytosol] + phosphate [cytosol]

64. Copper export via ATPase, periplasmatic (Cut1pp)
   ATP [cytosol] + Cu2+ [cytosol] + H2O [cytosol] -> ADP [cytosol] + Cu2+ [periplasm] + H+ [cytosol] + phosphate [cytosol]

65. L-cysteine diffusion extracellular to periplasm (CYS_Ltex)
   L-cysteine [extracellular space] <-> L-cysteine [periplasm]

66. L-cysteine reversible transport via proton symport, periplasmatic (CYSt2rpp)
   L-cysteine [periplasm] + H+ [periplasm] <-> L-cysteine [cytosol] + H+ [cytosol]

67. Clonazepam diffusion extracellular to periplasm (CZPtex)
   Clonazepam [extracellular space] <-> Clonazepam [periplasm]

68. Clonazepam transport, reversible, hypothetical reaction, periplasmatic (tCZPpp)
   Clonazepam [periplasm] <-> Clonazepam [cytosol]

69. deoxycholic acid diffusion extracellular to periplasm (DCHACtex)
   deoxycholic acid [extracellular space] <-> deoxycholic acid [periplasm]

70. glycochenodeoxycholate diffusion extracellular to periplasm (DGCHOLtex)
   glycochenodeoxycholate [extracellular space] <-> glycochenodeoxycholate [periplasm]

71. ethanol diffusion extracellular to periplasm (ETOHtex)
   Ethanol [extracellular space] <-> Ethanol [periplasm]

72. ethanol reversible transport via proton symport, periplasmatic (ETOHt2rpp)
   Ethanol [periplasm] + H+ [periplasm] <-> Ethanol [cytosol] + H+ [cytosol]

73. Fe2+ diffusion extracellular to periplasm (FE2tex)
   Fe2+ [extracellular space] <-> Fe2+ [periplasm]

74. iron (II) transport via ABC system, periplasmatic (FE2abcpp)
   ATP [cytosol] + Fe2+ [periplasm] + H2O [cytosol] -> ADP [cytosol] + Fe2+ [cytosol] + H+ [cytosol] + phosphate [cytosol]

75. Fe3+ diffusion extracellular to periplasm (FE3tex)
   Fe3+ [extracellular space] <-> Fe3+ [periplasm]

76. iron (III) transport via ABC system, periplasmatic (FE3abcpp), EC 3.6.3.30
   ATP [cytosol] + Fe3+ [periplasm] + H2O [cytosol] -> ADP [cytosol] + Fe3+ [cytosol] + H+ [cytosol] + phosphate [cytosol]

77. Ferrichrome diffusion extracellular to periplasm (FECRMtex)
   Ferrichrome [extracellular space] <-> Ferrichrome [periplasm]

78. Ferrichrome transport via ABC module, periplasmatic (FECRMabcpp), EC 3.6.3.34
   ATP [cytosol] + Ferrichrome [periplasm] + H2O [cytosol] -> ADP [cytosol] + Ferrichrome [cytosol] + H+ [cytosol] + phosphate [cytosol]

79. Fumarate diffusion extracellular to periplasm (FUMtex)
   Fumarate [extracellular space] <-> Fumarate [periplasm]

80. fumarate reversible transport via symport, periplasmatic (FUMt2rpp)
   Fumarate [periplasm] + H+ [periplasm] <-> Fumarate [cytosol] + H+ [cytosol]

81. glycolaldehyde diffusion extracellular to periplasm (GCALDtex)
   glycolaldehyde [extracellular space] <-> glycolaldehyde [periplasm]

82. Glycoaldehydye reversible transport, periplasmatic (GCALDtpp)
   glycolaldehyde [periplasm] <-> glycolaldehyde [cytosol]

83. Glycocholate diffusion extracellular to periplasm (GCHOLAtex)
   glycocholate [extracellular space] <-> glycocholate [periplasm]

84. L-glutamate diffusion extracellular to periplasm (GLU_Ltex)
   L-glutamate [extracellular space] <-> L-glutamate [periplasm]

85. Na+/glutamate symport (reversible), periplasmatic (GLUt4rpp)
   L-glutamate [periplasm] + Sodium [periplasm] <-> L-glutamate [cytosol] + Sodium [cytosol]

86. Glycyl-L-asparagine diffusion extracellular to periplasm (GLYASNtex)
   Glycyl-L-asparagine [extracellular space] <-> Glycyl-L-asparagine [periplasm]

87. Glycyl-L-asparagine transport via ABC system, periplasmatic (GLYASNabcpp)
   ATP [cytosol] + Glycyl-L-asparagine [periplasm] + H2O [cytosol] -> ADP [cytosol] + Glycyl-L-asparagine [cytosol] + H+ [cytosol] + phosphate [cytosol]

88. Glycyl-L-aspartate diffusion extracellular to periplasm (GLYASPtex)
   Glycyl-L-aspartate [extracellular space] <-> Glycyl-L-aspartate [periplasm]

89. Glycyl-L-aspartate transport via ABC system, periplasmatic (GLYASPabcpp)
   ATP [cytosol] + Glycyl-L-aspartate [periplasm] + H2O [cytosol] -> ADP [cytosol] + Glycyl-L-aspartate [cytosol] + H+ [cytosol] + phosphate [cytosol]

90. Gly-Cys diffusion extracellular to periplasm (GLYCYStex)
   Gly-Cys [extracellular space] <-> Gly-Cys [periplasm]

91. Gly-Cys ABC transporter, periplasmatic (GLYCYSabcpp)
   ATP [cytosol] + Gly-Cys [periplasm] + H2O [cytosol] -> ADP [cytosol] + Gly-Cys [cytosol] + H+ [cytosol] + phosphate [cytosol]

92. Glycerol diffusion extracellular to periplasm (GLYCtex)
   Glycerol [extracellular space] <-> Glycerol [periplasm]

93. Glycerol Transport via Channel, periplasmatic (GLYCtpp)
   Glycerol [cytosol] <-> Glycerol [periplasm]

94. Glycyl-L-glutamine diffusion extracellular to periplasm (GLYGLNtex)
   Glycyl-L-glutamine [extracellular space] <-> Glycyl-L-glutamine [periplasm]

95. Glycyl-L-glutamine transport via ABC system, periplasmatic (GLYGLNabcpp)
   ATP [cytosol] + Glycyl-L-glutamine [periplasm] + H2O [cytosol] -> ADP [cytosol] + Glycyl-L-glutamine [cytosol] + H+ [cytosol] + phosphate [cytosol]

96. Glycyl-L-glutamate diffusion extracellular to periplasm (GLYGLUtex)
   Glycyl-L-glutamate [extracellular space] <-> Glycyl-L-glutamate [periplasm]

97. Glycyl-L-glutamate transport via ABC system, periplasmatic (GLYGLUabcpp)
   ATP [cytosol] + Glycyl-L-glutamate [periplasm] + H2O [cytosol] -> ADP [cytosol] + Glycyl-L-glutamate [cytosol] + H+ [cytosol] + phosphate [cytosol]

98. Glycylleucine diffusion extracellular to periplasm (GLYLEUtex)
   Glycylleucine [extracellular space] <-> Glycylleucine [periplasm]

99. Transport of Glycylleucine by the Apical Pept1 Amino Acid Transporters, periplasmatic (GLYLEUPEPT1tcpp)
   Glycylleucine [periplasm] + H+ [periplasm] -> Glycylleucine [cytosol] + H+ [cytosol]

100. Glycyl-L-methionine diffusion extracellular to periplasm (GLYMETtex)
   Glycyl-L-methionine [extracellular space] <-> Glycyl-L-methionine [periplasm]

101. Glycyl-L-methionine transport via ABC system, periplasmatic (GLYMETabcpp)
   ATP [cytosol] + Glycyl-L-methionine [periplasm] + H2O [cytosol] -> ADP [cytosol] + Glycyl-L-methionine [cytosol] + H+ [cytosol] + phosphate [cytosol]

102. Glycylphenylalanine diffusion extracellular to periplasm (GLYPHEtex)
   Glycylphenylalanine [extracellular space] <-> Glycylphenylalanine [periplasm]

103. Glycyl-L-phenylalanine transport via ABC system, periplasmatic (GLYPHEabcpp)
   ATP [cytosol] + Glycylphenylalanine [periplasm] + H2O [cytosol] -> ADP [cytosol] + Glycylphenylalanine [cytosol] + H+ [cytosol] + phosphate [cytosol]

104. Glycylproline diffusion extracellular to periplasm (GLYPROtex)
   Glycylproline [extracellular space] <-> Glycylproline [periplasm]

105. Glycyl-L-proline transport via ABC system, periplasmatic (GLYPROabcpp)
   ATP [cytosol] + Glycylproline [periplasm] + H2O [cytosol] -> ADP [cytosol] + Glycylproline [cytosol] + H+ [cytosol] + phosphate [cytosol]

106. Glycyl-L-tyrosine diffusion extracellular to periplasm (GLYTYRtex)
   Glycyl-L-tyrosine [extracellular space] <-> Glycyl-L-tyrosine [periplasm]

107. Glycyl-L-tyrosine transport via ABC system, periplasmatic (GLYTYRabcpp)
   ATP [cytosol] + Glycyl-L-tyrosine [periplasm] + H2O [cytosol] -> ADP [cytosol] + Glycyl-L-tyrosine [cytosol] + H+ [cytosol] + phosphate [cytosol]

108. Glycine diffusion extracellular to periplasm (GLYtex)
   Glycine [extracellular space] <-> Glycine [periplasm]

109. Water diffusion extracellular to periplasm (H2Otex)
   H2O [extracellular space] <-> H2O [periplasm]

110. H2O Transport via Diffusion, periplasmatic (H2Otpp)
   H2O [periplasm] <-> H2O [cytosol]

111. Mercury (Hg+2) ABC transporter, periplasmatic (HG2abcpp)
   ATP [cytosol] + H2O [cytosol] + Hg2+ [cytosol] -> ADP [cytosol] + H+ [cytosol] + Hg2+ [periplasm] + phosphate [cytosol]

112. Hg2+ diffusion extracellular to periplasm (HG2tex)
   Hg2+ [extracellular space] <-> Hg2+ [periplasm]

113. proton diffusion extracellular to periplasm (Htex)
   H+ [extracellular space] <-> H+ [periplasm]

114. L-isoleucine diffusion extracellular to periplasm (ILE_Ltex)
   L-isoleucine [extracellular space] <-> L-isoleucine [periplasm]

115. L-isoleucine transport via ABC system, periplasmatic (ILEabcpp)
   ATP [cytosol] + H2O [cytosol] + L-isoleucine [periplasm] -> ADP [cytosol] + H+ [cytosol] + L-isoleucine [cytosol] + phosphate [cytosol]

116. D-lactate diffusion extracellular to periplasm (LAC_Dtex)
   D-lactate [extracellular space] <-> D-lactate [periplasm]

117. D-Lactate Transport via Proton Symport, periplasmatic (D_LACt2pp)
   H+ [periplasm] + D-lactate [periplasm] <-> H+ [cytosol] + D-lactate [cytosol]

118. L-lactate diffusion extracellular to periplasm (LAC_Ltex)
   L-lactate [extracellular space] <-> L-lactate [periplasm]

119. L-Lactate Reversible Transport via Proton Symport, periplasmatic (L_LACt2rpp)
   H+ [periplasm] + L-lactate [periplasm] <-> H+ [cytosol] + L-lactate [cytosol]

120. L-leucine diffusion extracellular to periplasm (LEU_Ltex)
   L-leucine [extracellular space] <-> L-leucine [periplasm]

121. L-leucine transport via ABC system, periplasmatic (LEUabcpp)
   ATP [cytosol] + H2O [cytosol] + L-leucine [periplasm] -> ADP [cytosol] + H+ [cytosol] + L-leucine [cytosol] + phosphate [cytosol]

122. Glycodeoxycholic Acid diffusion extracellular to periplasm (M01989tex)
   Glycodeoxycholic Acid [extracellular space] <-> Glycodeoxycholic Acid [periplasm]

123. (S)-malate(2-) diffusion extracellular to periplasm (MAL_Ltex)
   L-malate [extracellular space] <-> L-malate [periplasm]

124. na1[c]/malate symporter, periplasmatic (MALNAtpp)
   L-malate [periplasm] + Sodium [periplasm] <-> L-malate [cytosol] + Sodium [cytosol]

125. L-malate reversible transport via proton symport, periplasmatic (MALt2rpp)
   H+ [periplasm] + L-malate [periplasm] <-> H+ [cytosol] + L-malate [cytosol]

126. methanol diffusion extracellular to periplasm (MEOHtex)
   methanol [extracellular space] <-> methanol [periplasm]

127. Methanol Diffusion, periplasmatic (MEOHt2pp)
   methanol [periplasm] <-> methanol [cytosol]

128. L-methionyl-L-alanine diffusion extracellular to periplasm (METALAtex)
   L-methionyl-L-alanine [extracellular space] <-> L-methionyl-L-alanine [periplasm]

129. L-methionyl-L-alanine transport via ABC system, periplasmatic (METALAabcpp)
   ATP [cytosol] + H2O [cytosol] + L-methionyl-L-alanine [periplasm] -> ADP [cytosol] + H+ [cytosol] + L-methionyl-L-alanine [cytosol] + phosphate [cytosol]

130. L-methionine-R-sulfoxide diffusion extracellular to periplasm (METSOX_R_Ltex)
   L-methionine-R-sulfoxide [extracellular space] <-> L-methionine-R-sulfoxide [periplasm]

131. L-methionine R-oxide transport via ABC system, periplasmatic (METSOX2abcpp)
   ATP [cytosol] + H2O [cytosol] + L-methionine-R-sulfoxide [periplasm] -> ADP [cytosol] + H+ [cytosol] + L-methionine-R-sulfoxide [cytosol] + phosphate [cytosol]

132. L-Methionine Sulfoxide diffusion extracellular to periplasm (METSOX_S_Ltex)
   L-Methionine Sulfoxide [extracellular space] <-> L-Methionine Sulfoxide [periplasm]

133. L-methionine S-oxide transport via ABC system, periplasmatic (METSOX1abcpp)
   ATP [cytosol] + H2O [cytosol] + L-Methionine Sulfoxide [periplasm] -> ADP [cytosol] + H+ [cytosol] + L-Methionine Sulfoxide [cytosol] + phosphate [cytosol]

134. D-Methionine diffusion extracellular to periplasm (MET_Dtex)
   D-Methionine [extracellular space] <-> D-Methionine [periplasm]

135. D-methionine transport via ABC system, periplasmatic (METDabcpp)
   ATP [cytosol] + H2O [cytosol] + D-Methionine [periplasm] -> ADP [cytosol] + H+ [cytosol] + D-Methionine [cytosol] + phosphate [cytosol]

136. L-methionine diffusion extracellular to periplasm (MET_Ltex)
   L-methionine [extracellular space] <-> L-methionine [periplasm]

137. L-methionine transport via ABC system, periplasmatic (METabcpp)
   ATP [cytosol] + H2O [cytosol] + L-methionine [periplasm] -> ADP [cytosol] + H+ [cytosol] + L-methionine [cytosol] + phosphate [cytosol]

138. magnesium diffusion extracellular to periplasm (MG2tex)
   magnesium [extracellular space] <-> magnesium [periplasm]

139. magnesium transport via ABC system, periplasmatic (MG2abcpp)
   ATP [cytosol] + H2O [cytosol] + magnesium [periplasm] -> ADP [cytosol] + H+ [cytosol] + magnesium [cytosol] + phosphate [cytosol]

140. magnesium transport in/out via permease (no H+), periplasmatic (MGt5pp)
   magnesium [cytosol] <-> magnesium [periplasm]

141. Menaquinone Secretion/ Uptake (Menaquinone 8), periplasmatic (MK8tpp)
   Menaquinone 8 [cytosol] <-> Menaquinone 8 [periplasm]

142. Menaquinone 8 diffusion extracellular to periplasm (MQN8tex)
   Menaquinone 8 [extracellular space] <-> Menaquinone 8 [periplasm]

143. Mn2+ diffusion extracellular to periplasm (MN2tex)
   Mn2+ [extracellular space] <-> Mn2+ [periplasm]

144. manganese transport in via proton symport, periplasmatic (MNt2pp)
   H+ [periplasm] + Mn2+ [periplasm] -> H+ [cytosol] + Mn2+ [cytosol]

145. Sodium diffusion extracellular to periplasm (NA1tex)
   Sodium [extracellular space] <-> Sodium [periplasm]

146. Nicotinate diffusion extracellular to periplasm (NACtex)
   Nicotinate [extracellular space] <-> Nicotinate [periplasm]

147. sodium transport out via proton antiport, periplasmatic (NAt3pp)
   H+ [periplasm] + Sodium [cytosol] -> H+ [cytosol] + Sodium [periplasm]

148. Nicotinamide transport by proton symport reversible, periplasmatic (NCAMt2rpp)
   H+ [cytosol] + Nicotinamide [cytosol] <-> H+ [periplasm] + Nicotinamide [periplasm]

149. Nicotinamide diffusion extracellular to periplasm (NCAMtex)
   Nicotinamide [extracellular space] <-> Nicotinamide [periplasm]

150. Nitrosochloramphenicol diffusion extracellular to periplasm (NCHLPHNCLtex)
   Nitrosochloramphenicol [extracellular space] <-> Nitrosochloramphenicol [periplasm]

151. Nitrosochloramphenicol transport, reversible, hypothetical reaction, periplasmatic (tNCAPpp)
   Nitrosochloramphenicol [periplasm] <-> Nitrosochloramphenicol [cytosol]

152. Transport of Ammonium ion, periplasmatic (NH4tbpp)
   Ammonium [periplasm] <-> Ammonium [cytosol]

153. Ammonium diffusion extracellular to periplasm (NH4tex)
   Ammonium [extracellular space] <-> Ammonium [periplasm]

154. NMN diffusion extracellular to periplasm (NMNtex)
   NMN [extracellular space] <-> NMN [periplasm]

155. Nitrite diffusion extracellular to periplasm (NO2tex)
   Nitrite [extracellular space] <-> Nitrite [periplasm]

156. Nitrate diffusion extracellular to periplasm (NO3tex)
   Nitrate [extracellular space] <-> Nitrate [periplasm]

157. Nitrazepam, Benzalin, Neozepam diffusion extracellular to periplasm (NZPtex)
   Nitrazepam, Benzalin, Neozepam [extracellular space] <-> Nitrazepam, Benzalin, Neozepam [periplasm]

158. Nitrazepam transport, reversible, hypothetical reaction, periplasmatic (tNZPpp)
   Nitrazepam, Benzalin, Neozepam [periplasm] <-> Nitrazepam, Benzalin, Neozepam [cytosol]

159. O2 transport in via diffusion, periplasmatic (O2t5ipp)
   O2 [periplasm] -> O2 [cytosol]

160. O2 diffusion extracellular to periplasm (O2tex)
   O2 [extracellular space] <-> O2 [periplasm]

161. Lead diffusion extracellular to periplasm (PBtex)
   Lead [extracellular space] <-> Lead [periplasm]

162. Lead (Pb+2) ABC transporter, periplasmatic (PBtpp)
   ATP [cytosol] + H2O [cytosol] + Lead [cytosol] -> ADP [cytosol] + H+ [cytosol] + Lead [periplasm] + phosphate [cytosol]

163. p-Cresol diffusion extracellular to periplasm (PCRESOLtex)
   p-Cresol [extracellular space] <-> p-Cresol [periplasm]

164. p-cresol transport via proton symport, periplasmatic (PCRESOLt2rpp)
   H+ [periplasm] + p-Cresol [periplasm] <-> H+ [cytosol] + p-Cresol [cytosol]

165. Protoheme diffusion extracellular to periplasm (PHEMEtex)
   Protoheme [extracellular space] <-> Protoheme [periplasm]

166. Heme transport via ABC system, periplasmatic (HEMEtipp)
   ATP [cytosol] + H2O [cytosol] + Protoheme [periplasm] -> ADP [cytosol] + H+ [cytosol] + Protoheme [cytosol] + phosphate [cytosol]

167. Pimelate diffusion extracellular to periplasm (PIMEtex)
   Pimelate [extracellular space] <-> Pimelate [periplasm]

168. pimelate transport via diffusion, reversible, periplasmatic (PIMEtrpp)
   Pimelate [periplasm] <-> Pimelate [cytosol]

169. phosphate transport via ABC system, periplasmatic (PIabcpp)
   ATP [cytosol] + H2O [cytosol] + phosphate [periplasm] -> ADP [cytosol] + H+ [cytosol] + 2 phosphate [cytosol]

170. Transport of Orthophosphate, periplasmatic (PIt6bpp)
   H+ [periplasm] + phosphate [periplasm] <-> H+ [cytosol] + phosphate [cytosol]

171. hydrogenphosphate diffusion extracellular to periplasm (PItex)
   phosphate [extracellular space] <-> phosphate [periplasm]

172. (R)-Pantothenate diffusion extracellular to periplasm (PNTO_Rtex)
   (R)-Pantothenate [extracellular space] <-> (R)-Pantothenate [periplasm]

173. Pantothenate sodium symporter, periplasmatic (PNTOt4pp)
   Sodium [periplasm] + (R)-Pantothenate [periplasm] -> Sodium [cytosol] + (R)-Pantothenate [cytosol]

174. Diphosphate export via proton symport, periplasmatic (PPIt2epp)
   H+ [cytosol] + Diphosphate [cytosol] -> H+ [periplasm] + Diphosphate [periplasm]

175. Diphosphate diffusion extracellular to periplasm (PPItex)
   Diphosphate [extracellular space] <-> Diphosphate [periplasm]

176. L-proline diffusion extracellular to periplasm (PRO_Ltex)
   L-proline [extracellular space] <-> L-proline [periplasm]

177. L-Proline Reversible Transport via Proton Symport, periplasmatic (PROt2rpp)
   H+ [periplasm] + L-proline [periplasm] <-> H+ [cytosol] + L-proline [cytosol]

178. Na+/Proline-L Symporter, periplasmatic (PROt4pp)
   Sodium [periplasm] + L-proline [periplasm] -> Sodium [cytosol] + L-proline [cytosol]

179. pyruvate diffusion extracellular to periplasm (PYRtex)
   Pyruvate [extracellular space] <-> Pyruvate [periplasm]

180. Transport of Pyruvate Reversible via Proton Symport, periplasmatic (PYRt2rpp)
   H+ [periplasm] + Pyruvate [periplasm] <-> H+ [cytosol] + Pyruvate [cytosol]

181. Riboflavin diffusion extracellular to periplasm (RIBFLVtex)
   Riboflavin [extracellular space] <-> Riboflavin [periplasm]

182. riboflavin transport in via proton symport reversible, periplasmatic (RIBFLVt2rpp)
   H+ [periplasm] + Riboflavin [periplasm] <-> H+ [cytosol] + Riboflavin [cytosol]

183. L-serine diffusion extracellular to periplasm (SER_Ltex)
   L-serine [extracellular space] <-> L-serine [periplasm]

184. Major Facilitator (Mfs) Tcdb:2.A.18.8.1, periplasmatic (r2471pp)
   H+ [periplasm] + L-serine [periplasm] -> H+ [cytosol] + L-serine [cytosol]

185. Major Facilitator (Mfs) Tcdb:2.A.1.44.1, periplasmatic (r2526pp)
   L-serine [periplasm] <-> L-serine [cytosol]

186. sulfate diffusion extracellular to periplasm (SO4tex)
   sulfate [extracellular space] <-> sulfate [periplasm]

187. sulfate transport in via proton symport, periplasmatic (SO4t2pp)
   H+ [periplasm] + sulfate [periplasm] <-> H+ [cytosol] + sulfate [cytosol]

188. Spermidine diffusion extracellular to periplasm (SPMDtex)
   Spermidine [extracellular space] <-> Spermidine [periplasm]

189. spermidine transport via ABC system, periplasmatic (SPMDabcpp), EC 3.6.3.31
   ATP [cytosol] + H2O [cytosol] + Spermidine [periplasm] -> ADP [cytosol] + H+ [cytosol] + phosphate [cytosol] + Spermidine [cytosol]

190. Succinate diffusion extracellular to periplasm (SUCCtex)
   Succinate [extracellular space] <-> Succinate [periplasm]

191. succinate transport via proton symport, periplasmatic (SUCCt2rpp)
   H+ [periplasm] + Succinate [periplasm] <-> H+ [cytosol] + Succinate [cytosol]

192. Taurine diffusion extracellular to periplasm (TAURtex)
   Taurine [extracellular space] <-> Taurine [periplasm]

193. Taurocholate diffusion extracellular to periplasm (TCHOLAtex)
   taurocholate [extracellular space] <-> taurocholate [periplasm]

194. taurochenodeoxycholate diffusion extracellular to periplasm (TDCHOLAtex)
   taurochenodeoxycholate [extracellular space] <-> taurochenodeoxycholate [periplasm]

195. Taurodeoxycholic acid diffusion extracellular to periplasm (TDECHOLAtex)
   Taurodeoxycholic acid [extracellular space] <-> Taurodeoxycholic acid [periplasm]

196. Thiamin diffusion extracellular to periplasm (THMtex)
   Thiamin [extracellular space] <-> Thiamin [periplasm]

197. thiamine transport via ABC system, periplasmatic (THMabcpp)
   ATP [cytosol] + H2O [cytosol] + Thiamin [periplasm] -> ADP [cytosol] + H+ [cytosol] + phosphate [cytosol] + Thiamin [cytosol]

198. L-valine diffusion extracellular to periplasm (VAL_Ltex)
   L-valine [extracellular space] <-> L-valine [periplasm]

199. L-valine transport via ABC system, periplasmatic (VALabcpp)
   ATP [cytosol] + H2O [cytosol] + L-valine [periplasm] -> ADP [cytosol] + H+ [cytosol] + phosphate [cytosol] + L-valine [cytosol]